Maribacter_algarum (AuReMe/HoloInteract): UDP-N-acetylmuramoyl-pentapeptide biosynthesis II (lysine-containing)
Organism: Maribacter algarum (ex Zhang et al. 2020)
7 reactions and 7 genes.

1. D-alanine--D-alanine ligase
   2 D-alanine + ATP => H+ + D-alanyl-D-alanine + phosphate + ADP  (cytosol)
   Genes: FEE95_RS15720

2. UDP-N-acetylmuramoyl-tripeptide--D-alanyl-D- alanine ligase
   UDP-N-acetyl-α-D-muramoyl-L-alanyl-γ-D-glutamyl-L-lysine + D-alanyl-D-alanine + ATP => H+ + UDP-N-acetyl-α-D-muramoyl-L-alanyl-γ-D-glutamyl-L-lysyl-D-alanyl-D-alanine + phosphate + ADP  (cytosol)
   Genes: FEE95_RS16960

3. glutamate racemase
   L-glutamate <=> D-glutamate  (cytosol)
   Genes: FEE95_RS16870

4. UDP-N-acetylmuramoyl-L-alanine--D-glutamate ligase
   UDP-N-acetyl-α-D-muramoyl-L-alanine + D-glutamate + ATP => UDP-N-acetyl-α-D-muramoyl-L-alanyl-D-glutamate + phosphate + ADP + H+  (cytosol)
   Genes: FEE95_RS16395

5. UDP-N-acetylglucosamine 1-carboxyvinyltransferase
   UDP-N-acetyl-α-D-glucosamine + phosphoenolpyruvate => UDP-N-acetyl-α-D-glucosamine-enolpyruvate + phosphate  (cytosol)
   Genes: FEE95_RS13795

6. UDP-N-acetylmuramate dehydrogenase
   H+ + NADPH + UDP-N-acetyl-α-D-glucosamine-enolpyruvate => NADP+ + UDP-N-acetyl-α-D-muramate  (cytosol)
   Genes: FEE95_RS15875

7. UDP-N-acetylmuramate--L-alanine ligase
   L-alanine + UDP-N-acetyl-α-D-muramate + ATP => H+ + UDP-N-acetyl-α-D-muramoyl-L-alanine + phosphate + ADP  (cytosol)
   Genes: FEE95_RS16380

Genes: FEE95_RS16960, FEE95_RS15720, FEE95_RS16870, FEE95_RS16380, FEE95_RS16395, FEE95_RS13795, FEE95_RS15875